Transport, periplasmatic in Escherichia coli Envira 8 11 (part 6 of 6)
Subsystem of AGORA2 Escherichia coli Envira 8 11, a genome-scale metabolic model of Escherichia coli Envira 8 11, version 2.01. It holds 1159 reactions.

977. SCH 57871 Glucuronide diffusion extracellular to periplasm
   SCH 57871 Glucuronide [extracellular space] <=> SCH 57871 Glucuronide [periplasm]

978. Glucuronate transport in via proton symport SCH 57871 Glucuronide, periplasmatic
   proton [periplasm] + SCH 57871 Glucuronide [periplasm] => proton [cytosol] + SCH 57871 Glucuronide [cytosol]

979. beta-glucuronidase reaction product export SCH 57871, periplasmatic
   SCH 57871 [cytosol] => SCH 57871 [periplasm]

980. SCH 57871 diffusion extracellular to periplasm
   SCH 57871 [extracellular space] <=> SCH 57871 [periplasm]

981. selenite diffusion extracellular to periplasm
   selenite [extracellular space] <=> selenite [periplasm]

982. selenate diffusion extracellular to periplasm
   selenate [extracellular space] <=> selenate [periplasm]

983. D-serine diffusion extracellular to periplasm
   D-serine [extracellular space] <=> D-serine [periplasm]

984. d_Serine transport via proton symport, periplasmatic
   proton [periplasm] + D-serine [periplasm] <=> proton [cytosol] + D-serine [cytosol]

985. L-serine diffusion extracellular to periplasm
   L-serine [extracellular space] <=> L-serine [periplasm]

986. Major Facilitator (Mfs) Tcdb:2.A.18.8.1, periplasmatic
   proton [periplasm] + L-serine [periplasm] => proton [cytosol] + L-serine [cytosol]

987. Major Facilitator (Mfs) Tcdb:2.A.1.44.1, periplasmatic
   L-serine [periplasm] <=> L-serine [cytosol]

988. Nw 1689 Acyl Glucuronide diffusion extracellular to periplasm
   Nw 1689 Acyl Glucuronide [extracellular space] <=> Nw 1689 Acyl Glucuronide [periplasm]

989. Glucuronate transport in via proton symport Nw 1689 Acyl Glucuronide, periplasmatic
   proton [periplasm] + Nw 1689 Acyl Glucuronide [periplasm] => proton [cytosol] + Nw 1689 Acyl Glucuronide [cytosol]

990. beta-glucuronidase reaction product export Nw 1689 (N-Dealkylated Safinamide), periplasmatic
   Nw 1689 (N-Dealkylated Safinamide) [cytosol] => Nw 1689 (N-Dealkylated Safinamide) [periplasm]

991. Nw 1689 (N-Dealkylated Safinamide) diffusion extracellular to periplasm
   Nw 1689 (N-Dealkylated Safinamide) [extracellular space] <=> Nw 1689 (N-Dealkylated Safinamide) [periplasm]

992. Sulfathiazole Glucuronide diffusion extracellular to periplasm
   Sulfathiazole Glucuronide [extracellular space] <=> Sulfathiazole Glucuronide [periplasm]

993. Glucuronate transport in via proton symport Sulfathiazole Glucuronide, periplasmatic
   proton [periplasm] + Sulfathiazole Glucuronide [periplasm] => proton [cytosol] + Sulfathiazole Glucuronide [cytosol]

994. beta-glucuronidase reaction product export Sulfathiazole, periplasmatic
   Sulfathiazole [cytosol] => Sulfathiazole [periplasm]

995. Sulfathiazole diffusion extracellular to periplasm
   Sulfathiazole [extracellular space] <=> Sulfathiazole [periplasm]

996. Siroheme diffusion extracellular to periplasm
   Siroheme [extracellular space] <=> Siroheme [periplasm]

997. Siroheme transport via ABC system, periplasmatic
   ATP [cytosol] + Water [cytosol] + Siroheme [periplasm] => ADP [cytosol] + proton [cytosol] + hydrogenphosphate [cytosol] + Siroheme [cytosol]

998. simvastatin-acyl-glucuronide diffusion extracellular to periplasm
   simvastatin-acyl-glucuronide [extracellular space] <=> simvastatin-acyl-glucuronide [periplasm]

999. Glucuronate transport in via proton symport simvastatin-acyl-glucuronide, periplasmatic
   proton [periplasm] + simvastatin-acyl-glucuronide [periplasm] => proton [cytosol] + simvastatin-acyl-glucuronide [cytosol]

1000. 2-Sulfamoylacetylphenol Glucuronide diffusion extracellular to periplasm
   2-Sulfamoylacetylphenol Glucuronide [extracellular space] <=> 2-Sulfamoylacetylphenol Glucuronide [periplasm]

1001. Glucuronate transport in via proton symport 2-Sulfamoylacetylphenol Glucuronide, periplasmatic
   proton [periplasm] + 2-Sulfamoylacetylphenol Glucuronide [periplasm] => proton [cytosol] + 2-Sulfamoylacetylphenol Glucuronide [cytosol]

1002. beta-glucuronidase reaction product export 2-Sulfamoylacetylphenol, periplasmatic
   2-Sulfamoylacetylphenol [cytosol] => 2-Sulfamoylacetylphenol [periplasm]

1003. 2-Sulfamoylacetylphenol diffusion extracellular to periplasm
   2-Sulfamoylacetylphenol [extracellular space] <=> 2-Sulfamoylacetylphenol [periplasm]

1004. beta-glucuronidase reaction product export simvastatin dihydroxy acid form, periplasmatic
   simvastatin dihydroxy acid form [cytosol] => simvastatin dihydroxy acid form [periplasm]

1005. simvastatin dihydroxy acid form diffusion extracellular to periplasm
   simvastatin dihydroxy acid form [extracellular space] <=> simvastatin dihydroxy acid form [periplasm]

1006. SN38 glucuronide diffusion extracellular to periplasm
   SN38 glucuronide [extracellular space] <=> SN38 glucuronide [periplasm]

1007. Glucuronate transport in via proton symport SN38 glucuronide, periplasmatic
   proton [periplasm] + SN38 glucuronide [periplasm] => proton [cytosol] + SN38 glucuronide [cytosol]

1008. beta-glucuronidase reaction product export SN-38 (active metabolite of irinotecan), periplasmatic
   SN-38 [cytosol] => SN-38 [periplasm]

1009. SN-38 diffusion extracellular to periplasm
   SN-38 [extracellular space] <=> SN-38 [periplasm]

1010. sulfate diffusion extracellular to periplasm
   sulfate [extracellular space] <=> sulfate [periplasm]

1011. sulfate transport in via proton symport, periplasmatic
   proton [periplasm] + sulfate [periplasm] <=> proton [cytosol] + sulfate [cytosol]

1012. sulfate transport via ABC system, periplasmatic, EC 3.6.3.25
   ATP [cytosol] + Water [cytosol] + sulfate [periplasm] => ADP [cytosol] + proton [cytosol] + hydrogenphosphate [cytosol] + sulfate [cytosol]

1013. Spermidine diffusion extracellular to periplasm
   Spermidine [extracellular space] <=> Spermidine [periplasm]

1014. spermidine transport via ABC system, periplasmatic, EC 3.6.3.31
   ATP [cytosol] + Water [cytosol] + Spermidine [periplasm] => ADP [cytosol] + proton [cytosol] + hydrogenphosphate [cytosol] + Spermidine [cytosol]

1015. Sulfinpyrazone Glucuronide diffusion extracellular to periplasm
   Sulfinpyrazone Glucuronide [extracellular space] <=> Sulfinpyrazone Glucuronide [periplasm]

1016. Glucuronate transport in via proton symport Sulfinpyrazone Glucuronide, periplasmatic
   proton [periplasm] + Sulfinpyrazone Glucuronide [periplasm] => proton [cytosol] + Sulfinpyrazone Glucuronide [cytosol]

1017. Sulfinpyrazone Sulfone Glucuronide diffusion extracellular to periplasm
   Sulfinpyrazone Sulfone Glucuronide [extracellular space] <=> Sulfinpyrazone Sulfone Glucuronide [periplasm]

1018. Glucuronate transport in via proton symport Sulfinpyrazone Sulfone Glucuronide, periplasmatic
   proton [periplasm] + Sulfinpyrazone Sulfone Glucuronide [periplasm] => proton [cytosol] + Sulfinpyrazone Sulfone Glucuronide [cytosol]

1019. beta-glucuronidase reaction product export Sulfinpyrazone Sulfone, periplasmatic
   Sulfinpyrazone Sulfone [cytosol] => Sulfinpyrazone Sulfone [periplasm]

1020. Sulfinpyrazone Sulfone diffusion extracellular to periplasm
   Sulfinpyrazone Sulfone [extracellular space] <=> Sulfinpyrazone Sulfone [periplasm]

1021. beta-glucuronidase reaction product export Sulfinpyrazone, periplasmatic
   Sulfinpyrazone [cytosol] => Sulfinpyrazone [periplasm]

1022. Sulfinpyrazone diffusion extracellular to periplasm
   Sulfinpyrazone [extracellular space] <=> Sulfinpyrazone [periplasm]

1023. Sitagliptin M3 (Ether Glucuronide Conjugate Of A Hydroxylated Derivative) diffusion extracellular to periplasm
   Sitagliptin M3 (Ether Glucuronide Conjugate Of A Hydroxylated Derivative) [extracellular space] <=> Sitagliptin M3 (Ether Glucuronide Conjugate Of A Hydroxylated Derivative) [periplasm]

1024. Glucuronate transport in via proton symport Sitagliptin M3 (Ether Glucuronide Conjugate Of A Hydroxylated Derivative), periplasm... <Preview truncated at 128 characters>
   proton [periplasm] + Sitagliptin M3 (Ether Glucuronide Conjugate Of A Hydroxylated Derivative) [periplasm] => proton [cytosol] + Sitagliptin M3 (Ether Glucuronide Conjugate Of A Hydroxylated Derivative) [cytosol]

1025. Sitagliptin M4 (N-Carbomyl Glucuronide Conjugate) diffusion extracellular to periplasm
   Sitagliptin M4 (N-Carbomyl Glucuronide Conjugate) [extracellular space] <=> Sitagliptin M4 (N-Carbomyl Glucuronide Conjugate) [periplasm]

1026. Glucuronate transport in via proton symport Sitagliptin M4 (N-Carbomyl Glucuronide Conjugate), periplasmatic
   proton [periplasm] + Sitagliptin M4 (N-Carbomyl Glucuronide Conjugate) [periplasm] => proton [cytosol] + Sitagliptin M4 (N-Carbomyl Glucuronide Conjugate) [cytosol]

1027. beta-glucuronidase reaction product export Sitagliptin, periplasmatic
   Sitagliptin [cytosol] => Sitagliptin [periplasm]

1028. Sitagliptin diffusion extracellular to periplasm
   Sitagliptin [extracellular space] <=> Sitagliptin [periplasm]

1029. Stachyose diffusion extracellular to periplasm
   Stachyose [extracellular space] <=> Stachyose [periplasm]

1030. stachyose transport via ABC system (import), periplasmatic
   ATP [cytosol] + Water [cytosol] + Stachyose [periplasm] => ADP [cytosol] + proton [cytosol] + hydrogenphosphate [cytosol] + Stachyose [cytosol]

1031. Sucrose diffusion extracellular to periplasm
   Sucrose [extracellular space] <=> Sucrose [periplasm]

1032. sucrose transport via PEP:Pyr PTS, periplasmatic
   Phosphoenolpyruvate [cytosol] + Sucrose [periplasm] => Pyruvate [cytosol] + Sucrose 6-phosphate [cytosol]

1033. sulfoacetate diffusion extracellular to periplasm
   sulfoacetate [extracellular space] <=> sulfoacetate [periplasm]

1034. sulfoacetate transport via ABC system, periplasmatic
   ATP [cytosol] + Water [cytosol] + sulfoacetate [periplasm] => ADP [cytosol] + proton [cytosol] + hydrogenphosphate [cytosol] + sulfoacetate [cytosol]

1035. S-4-Hydroxywarfarin Glucuronate diffusion extracellular to periplasm
   S-4-Hydroxywarfarin Glucuronate [extracellular space] <=> S-4-Hydroxywarfarin Glucuronate [periplasm]

1036. Glucuronate transport in via proton symport S-4-Hydroxywarfarin Glucuronate, periplasmatic
   S-4-Hydroxywarfarin Glucuronate [periplasm] + proton [periplasm] => S-4-Hydroxywarfarin Glucuronate [cytosol] + proton [cytosol]

1037. beta-glucuronidase reaction product export S-4-Hydroxywarfarin, periplasmatic
   S-4-Hydroxywarfarin [cytosol] => S-4-Hydroxywarfarin [periplasm]

1038. S-4-Hydroxywarfarin diffusion extracellular to periplasm
   S-4-Hydroxywarfarin [extracellular space] <=> S-4-Hydroxywarfarin [periplasm]

1039. S-6-Hydroxywarfarin Glucuronate diffusion extracellular to periplasm
   S-6-Hydroxywarfarin Glucuronate [extracellular space] <=> S-6-Hydroxywarfarin Glucuronate [periplasm]

1040. Glucuronate transport in via proton symport S-6-Hydroxywarfarin Glucuronate, periplasmatic
   S-6-Hydroxywarfarin Glucuronate [periplasm] + proton [periplasm] => S-6-Hydroxywarfarin Glucuronate [cytosol] + proton [cytosol]

1041. beta-glucuronidase reaction product export S-6-Hydroxywarfarin, periplasmatic
   S-6-Hydroxywarfarin [cytosol] => S-6-Hydroxywarfarin [periplasm]

1042. S-6-Hydroxywarfarin diffusion extracellular to periplasm
   S-6-Hydroxywarfarin [extracellular space] <=> S-6-Hydroxywarfarin [periplasm]

1043. D-Tagaturonate diffusion extracellular to periplasm
   D-Tagaturonate [extracellular space] <=> D-Tagaturonate [periplasm]

1044. D-Tagaturonate transport via ABC system, periplasmatic
   ATP [cytosol] + Water [cytosol] + D-Tagaturonate [periplasm] => ADP [cytosol] + proton [cytosol] + hydrogenphosphate [cytosol] + D-Tagaturonate [cytosol]

1045. N-(2-Methyl-3-Chlorophenyl)-Anthranilic Acid diffusion extracellular to periplasm
   N-(2-Methyl-3-Chlorophenyl)-Anthranilic Acid [extracellular space] <=> N-(2-Methyl-3-Chlorophenyl)-Anthranilic Acid [periplasm]

1046. Glucuronate transport in via proton symport N-(2-Methyl-3-Chlorophenyl)-Anthranilic Acid, periplasmatic
   proton [periplasm] + N-(2-Methyl-3-Chlorophenyl)-Anthranilic Acid [periplasm] => proton [cytosol] + N-(2-Methyl-3-Chlorophenyl)-Anthranilic Acid [cytosol]

1047. Taurine diffusion extracellular to periplasm
   Taurine [extracellular space] <=> Taurine [periplasm]

1048. taurine transport via ABC system, periplasmatic, EC 3.6.3.36
   ATP [cytosol] + Water [cytosol] + Taurine [periplasm] => ADP [cytosol] + proton [cytosol] + hydrogenphosphate [cytosol] + Taurine [cytosol]

1049. Taurocholate diffusion extracellular to periplasm
   taurocholate [extracellular space] <=> taurocholate [periplasm]

1050. taurochenodeoxycholate diffusion extracellular to periplasm
   taurochenodeoxycholate [extracellular space] <=> taurochenodeoxycholate [periplasm]

1051. Taurodeoxycholic acid diffusion extracellular to periplasm
   Taurodeoxycholic acid [extracellular space] <=> Taurodeoxycholic acid [periplasm]

1052. Troglitazone Glucuronide diffusion extracellular to periplasm
   Troglitazone Glucuronide [extracellular space] <=> Troglitazone Glucuronide [periplasm]

1053. Glucuronate transport in via proton symport Troglitazone Glucuronide, periplasmatic
   proton [periplasm] + Troglitazone Glucuronide [periplasm] => proton [cytosol] + Troglitazone Glucuronide [cytosol]

1054. beta-glucuronidase reaction product export Troglitazone, periplasmatic
   Troglitazone [cytosol] => Troglitazone [periplasm]

1055. Troglitazone diffusion extracellular to periplasm
   Troglitazone [extracellular space] <=> Troglitazone [periplasm]

1056. Tetrahydrofolate secretion, periplasmatic
   5,6,7,8-Tetrahydrofolate [cytosol] => 5,6,7,8-Tetrahydrofolate [periplasm]

1057. 5,6,7,8-Tetrahydrofolate diffusion extracellular to periplasm
   5,6,7,8-Tetrahydrofolate [extracellular space] <=> 5,6,7,8-Tetrahydrofolate [periplasm]

1058. Thiamin diffusion extracellular to periplasm
   Thiamin [extracellular space] <=> Thiamin [periplasm]

1059. thiamine transport via ABC system, periplasmatic
   ATP [cytosol] + Water [cytosol] + Thiamin [periplasm] => ADP [cytosol] + proton [cytosol] + hydrogenphosphate [cytosol] + Thiamin [cytosol]

1060. Thiamine export via diffusion, periplasmatic
   Thiamin [cytosol] => Thiamin [periplasm]

1061. L-threonine diffusion extracellular to periplasm
   L-threonine [extracellular space] <=> L-threonine [periplasm]

1062. L-threonine reversible transport via proton symport, periplasmatic
   proton [periplasm] + L-threonine [periplasm] <=> proton [cytosol] + L-threonine [cytosol]

1063. beta-glucuronidase reaction product export thiomethyl-sulphoxide-conjugate-acetaminophen, periplasmatic
   thiomethyl-sulphoxide-conjugate-acetaminophen [cytosol] => thiomethyl-sulphoxide-conjugate-acetaminophen [periplasm]

1064. thiomethyl-sulphoxide-conjugate-acetaminophen diffusion extracellular to periplasm
   thiomethyl-sulphoxide-conjugate-acetaminophen [extracellular space] <=> thiomethyl-sulphoxide-conjugate-acetaminophen [periplasm]

1065. Thymidine diffusion extracellular to periplasm
   Thymidine [extracellular space] <=> Thymidine [periplasm]

1066. Thymidine Transport in via Proton Symport Reversible, periplasmatic
   proton [periplasm] + Thymidine [periplasm] <=> proton [cytosol] + Thymidine [cytosol]

1067. Thymidine Transport in via Sodium Symport, periplasmatic
   Sodium [periplasm] + Thymidine [periplasm] => Sodium [cytosol] + Thymidine [cytosol]

1068. beta-glucuronidase reaction product export Tolfenamic Acid 1A, periplasmatic
   Tolfenamic Acid 1A [cytosol] => Tolfenamic Acid 1A [periplasm]

1069. Tolfenamic Acid 1A diffusion extracellular to periplasm
   Tolfenamic Acid 1A [extracellular space] <=> Tolfenamic Acid 1A [periplasm]

1070. beta-glucuronidase reaction product export Tolfenamic Acid 1B, periplasmatic
   Tolfenamic Acid 1B [cytosol] => Tolfenamic Acid 1B [periplasm]

1071. Tolfenamic Acid 1B diffusion extracellular to periplasm
   Tolfenamic Acid 1B [extracellular space] <=> Tolfenamic Acid 1B [periplasm]

1072. beta-glucuronidase reaction product export Tolfenamic Acid 1X, periplasmatic
   Tolfenamic Acid 1X [cytosol] => Tolfenamic Acid 1X [periplasm]

1073. Tolfenamic Acid 1X diffusion extracellular to periplasm
   Tolfenamic Acid 1X [extracellular space] <=> Tolfenamic Acid 1X [periplasm]

1074. beta-glucuronidase reaction product export Tolfenamic Acid 2A, periplasmatic
   Tolfenamic Acid 2A [cytosol] => Tolfenamic Acid 2A [periplasm]

1075. Tolfenamic Acid 2A diffusion extracellular to periplasm
   Tolfenamic Acid 2A [extracellular space] <=> Tolfenamic Acid 2A [periplasm]

1076. beta-glucuronidase reaction product export Tolfenamic Acid 2, periplasmatic
   Tolfenamic Acid 2 [cytosol] => Tolfenamic Acid 2 [periplasm]

1077. Tolfenamic Acid 2 diffusion extracellular to periplasm
   Tolfenamic Acid 2 [extracellular space] <=> Tolfenamic Acid 2 [periplasm]

1078. beta-glucuronidase reaction product export Tolfenamic Acid 3, periplasmatic
   Tolfenamic Acid 3 [cytosol] => Tolfenamic Acid 3 [periplasm]

1079. Tolfenamic Acid 3 diffusion extracellular to periplasm
   Tolfenamic Acid 3 [extracellular space] <=> Tolfenamic Acid 3 [periplasm]

1080. beta-glucuronidase reaction product export Tolfenamic Acid 4, periplasmatic
   Tolfenamic Acid 4 [cytosol] => Tolfenamic Acid 4 [periplasm]

1081. Tolfenamic Acid 4 diffusion extracellular to periplasm
   Tolfenamic Acid 4 [extracellular space] <=> Tolfenamic Acid 4 [periplasm]

1082. N-(2-Hydroxymethyl-3-Chlorophenyl)-Anthranilic Acid  diffusion extracellular to periplasm
   N-(2-Hydroxymethyl-3-Chlorophenyl)-Anthranilic Acid [extracellular space] <=> N-(2-Hydroxymethyl-3-Chlorophenyl)-Anthranilic Acid [periplasm]

1083. Glucuronate transport in via proton symport N-(2-Hydroxymethyl-3-Chlorophenyl)-Anthranilic Acid, periplasmatic
   proton [periplasm] + N-(2-Hydroxymethyl-3-Chlorophenyl)-Anthranilic Acid [periplasm] => proton [cytosol] + N-(2-Hydroxymethyl-3-Chlorophenyl)-Anthranilic Acid [cytosol]

1084. N-(2-Hydroxymethyl-3-Chloro-4-Hydroxyphenyl)-Anthranilic Acid  diffusion extracellular to periplasm
   N-(2-Hydroxymethyl-3-Chloro-4-Hydroxyphenyl)-Anthranilic Acid [extracellular space] <=> N-(2-Hydroxymethyl-3-Chloro-4-Hydroxyphenyl)-Anthranilic Acid [periplasm]

1085. Glucuronate transport in via proton symport N-(2-Hydroxymethyl-3-Chloro-4-Hydroxyphenyl)-Anthranilic Acid, periplasmatic
   proton [periplasm] + N-(2-Hydroxymethyl-3-Chloro-4-Hydroxyphenyl)-Anthranilic Acid [periplasm] => proton [cytosol] + N-(2-Hydroxymethyl-3-Chloro-4-Hydroxyphenyl)-Anthranilic Acid [cytosol]

1086. N-(2-Formyl-3-Chlorophenyl) Anthranilic Acid  diffusion extracellular to periplasm
   N-(2-Formyl-3-Chlorophenyl) Anthranilic Acid [extracellular space] <=> N-(2-Formyl-3-Chlorophenyl) Anthranilic Acid [periplasm]

1087. Glucuronate transport in via proton symport N-(2-Formyl-3-Chlorophenyl) Anthranilic Acid, periplasmatic
   proton [periplasm] + N-(2-Formyl-3-Chlorophenyl) Anthranilic Acid [periplasm] => proton [cytosol] + N-(2-Formyl-3-Chlorophenyl) Anthranilic Acid [cytosol]

1088. Tolfenamic Acid M4A diffusion extracellular to periplasm
   Tolfenamic Acid M4A [extracellular space] <=> Tolfenamic Acid M4A [periplasm]

1089. Glucuronate transport in via proton symport Tolfenamic Acid M4A, periplasmatic
   proton [periplasm] + Tolfenamic Acid M4A [periplasm] => proton [cytosol] + Tolfenamic Acid M4A [cytosol]

1090. N-(2-Methyl-3- Chloro-4-Hydroxyphenyl)-Anthranilic Acid  diffusion extracellular to periplasm
   N-(2-Methyl-3- Chloro-4-Hydroxyphenyl)-Anthranilic Acid [extracellular space] <=> N-(2-Methyl-3- Chloro-4-Hydroxyphenyl)-Anthranilic Acid [periplasm]

1091. Glucuronate transport in via proton symport N-(2-Methyl-3- Chloro-4-Hydroxyphenyl)-Anthranilic Acid, periplasmatic
   proton [periplasm] + N-(2-Methyl-3- Chloro-4-Hydroxyphenyl)-Anthranilic Acid [periplasm] => proton [cytosol] + N-(2-Methyl-3- Chloro-4-Hydroxyphenyl)-Anthranilic Acid [cytosol]

1092. Tolfenamic Acid M5A diffusion extracellular to periplasm
   Tolfenamic Acid M5A [extracellular space] <=> Tolfenamic Acid M5A [periplasm]

1093. Glucuronate transport in via proton symport Tolfenamic Acid M5A, periplasmatic
   proton [periplasm] + Tolfenamic Acid M5A [periplasm] => proton [cytosol] + Tolfenamic Acid M5A [cytosol]

1094. Tolfenamic Acid M5B diffusion extracellular to periplasm
   Tolfenamic Acid M5B [extracellular space] <=> Tolfenamic Acid M5B [periplasm]

1095. Glucuronate transport in via proton symport Tolfenamic Acid M5B, periplasmatic
   proton [periplasm] + Tolfenamic Acid M5B [periplasm] => proton [cytosol] + Tolfenamic Acid M5B [cytosol]

1096. N-(2-Methyl-3-Chloro-5-Hydroxyphenyl)-Anthranilic Acid  diffusion extracellular to periplasm
   N-(2-Methyl-3-Chloro-5-Hydroxyphenyl)-Anthranilic Acid [extracellular space] <=> N-(2-Methyl-3-Chloro-5-Hydroxyphenyl)-Anthranilic Acid [periplasm]

1097. Glucuronate transport in via proton symport N-(2-Methyl-3-Chloro-5-Hydroxyphenyl)-Anthranilic Acid, periplasmatic
   proton [periplasm] + N-(2-Methyl-3-Chloro-5-Hydroxyphenyl)-Anthranilic Acid [periplasm] => proton [cytosol] + N-(2-Methyl-3-Chloro-5-Hydroxyphenyl)-Anthranilic Acid [cytosol]

1098. beta-glucuronidase reaction product export N-(2-Methyl-3-Chloro-5-Hydroxyphenyl)-Anthranilic Acid, periplasmatic
   N-(2-Methyl-3-Chloro-5-Hydroxyphenyl)-Anthranilic Acid [cytosol] => N-(2-Methyl-3-Chloro-5-Hydroxyphenyl)-Anthranilic Acid [periplasm]

1099. N-(2-Carboxy-3-Chlorophenyl)-Anthranilic Acid  diffusion extracellular to periplasm
   N-(2-Carboxy-3-Chlorophenyl)-Anthranilic Acid [extracellular space] <=> N-(2-Carboxy-3-Chlorophenyl)-Anthranilic Acid [periplasm]

1100. Glucuronate transport in via proton symport N-(2-Carboxy-3-Chlorophenyl)-Anthranilic Acid, periplasmatic
   proton [periplasm] + N-(2-Carboxy-3-Chlorophenyl)-Anthranilic Acid [periplasm] => proton [cytosol] + N-(2-Carboxy-3-Chlorophenyl)-Anthranilic Acid [cytosol]

1101. N-(2-Methyl-3-Chloro-4-Metoxyphenyl)-Anthranilic Acid  diffusion extracellular to periplasm
   N-(2-Methyl-3-Chloro-4-Metoxyphenyl)-Anthranilic Acid [extracellular space] <=> N-(2-Methyl-3-Chloro-4-Metoxyphenyl)-Anthranilic Acid [periplasm]

1102. Glucuronate transport in via proton symport N-(2-Methyl-3-Chloro-4-Metoxyphenyl)-Anthranilic Acid, periplasmatic
   proton [periplasm] + N-(2-Methyl-3-Chloro-4-Metoxyphenyl)-Anthranilic Acid [periplasm] => proton [cytosol] + N-(2-Methyl-3-Chloro-4-Metoxyphenyl)-Anthranilic Acid [cytosol]

1103. beta-glucuronidase reaction product export Tolfenamic Acid, periplasmatic
   Tolfenamic Acid [cytosol] => Tolfenamic Acid [periplasm]

1104. Tolfenamic Acid diffusion extracellular to periplasm
   Tolfenamic Acid [extracellular space] <=> Tolfenamic Acid [periplasm]

1105. Telmisartan Glucuronide diffusion extracellular to periplasm
   Telmisartan Glucuronide [extracellular space] <=> Telmisartan Glucuronide [periplasm]

1106. Glucuronate transport in via proton symport Telmisartan Glucuronide, periplasmatic
   proton [periplasm] + Telmisartan Glucuronide [periplasm] => proton [cytosol] + Telmisartan Glucuronide [cytosol]

1107. beta-glucuronidase reaction product export Telmisartan, periplasmatic
   Telmisartan [cytosol] => Telmisartan [periplasm]

1108. Telmisartan diffusion extracellular to periplasm
   Telmisartan [extracellular space] <=> Telmisartan [periplasm]

1109. beta-glucuronidase reaction product export thiomethyl-conjugate-acetaminophen, periplasmatic
   thiomethyl-conjugate-acetaminophen [cytosol] => thiomethyl-conjugate-acetaminophen [periplasm]

1110. thiomethyl-conjugate-acetaminophen diffusion extracellular to periplasm
   thiomethyl-conjugate-acetaminophen [extracellular space] <=> thiomethyl-conjugate-acetaminophen [periplasm]

1111. Trimethylamine N-oxide diffusion extracellular to periplasm
   Trimethylamine N-oxide [extracellular space] <=> Trimethylamine N-oxide [periplasm]

1112. trimethylamine diffusion extracellular to periplasm
   trimethylamine [extracellular space] <=> trimethylamine [periplasm]

1113. Tolcapone N-Acetyl Amino Glucuronide diffusion extracellular to periplasm
   Tolcapone N-Acetyl Amino Glucuronide [extracellular space] <=> Tolcapone N-Acetyl Amino Glucuronide [periplasm]

1114. Glucuronate transport in via proton symport Tolcapone N-Acetyl Amino Glucuronide, periplasmatic
   proton [periplasm] + Tolcapone N-Acetyl Amino Glucuronide [periplasm] => proton [cytosol] + Tolcapone N-Acetyl Amino Glucuronide [cytosol]

1115. beta-glucuronidase reaction product export Tolcapone N-Acetyl Amino Metabolite, periplasmatic
   Tolcapone N-Acetyl Amino Metabolite [cytosol] => Tolcapone N-Acetyl Amino Metabolite [periplasm]

1116. Tolcapone N-Acetyl Amino Metabolite diffusion extracellular to periplasm
   Tolcapone N-Acetyl Amino Metabolite [extracellular space] <=> Tolcapone N-Acetyl Amino Metabolite [periplasm]

1117. Tolcapone Amine Glucuronide diffusion extracellular to periplasm
   Tolcapone Amine Glucuronide [extracellular space] <=> Tolcapone Amine Glucuronide [periplasm]

1118. Glucuronate transport in via proton symport Tolcapone Amine Glucuronide, periplasmatic
   proton [periplasm] + Tolcapone Amine Glucuronide [periplasm] => proton [cytosol] + Tolcapone Amine Glucuronide [cytosol]

1119. beta-glucuronidase reaction product export Tolcapone Amine Derivative, periplasmatic
   Tolcapone Amine Derivative [cytosol] => Tolcapone Amine Derivative [periplasm]

1120. Tolcapone Amine Derivative diffusion extracellular to periplasm
   Tolcapone Amine Derivative [extracellular space] <=> Tolcapone Amine Derivative [periplasm]

1121. Tolcapone 3-Beta-D-Glucuronide diffusion extracellular to periplasm
   Tolcapone 3-Beta-D-Glucuronide [extracellular space] <=> Tolcapone 3-Beta-D-Glucuronide [periplasm]

1122. Glucuronate transport in via proton symport Tolcapone 3-Beta-D-Glucuronide, periplasmatic
   proton [periplasm] + Tolcapone 3-Beta-D-Glucuronide [periplasm] => proton [cytosol] + Tolcapone 3-Beta-D-Glucuronide [cytosol]

1123. beta-glucuronidase reaction product export Tolcapone?Ñ?è, periplasmatic
   Tolcapone [cytosol] => Tolcapone [periplasm]

1124. Tolcapone?Ñ?è diffusion extracellular to periplasm
   Tolcapone [extracellular space] <=> Tolcapone [periplasm]

1125. beta-glucuronidase reaction product export Tempol Hydroxylamine, periplasmatic
   Tempol Hydroxylamine [cytosol] => Tempol Hydroxylamine [periplasm]

1126. Tempol Hydroxylamine diffusion extracellular to periplasm
   Tempol Hydroxylamine [extracellular space] <=> Tempol Hydroxylamine [periplasm]

1127. Tempol 1-O-Glucuronide And 4-O-Glucoside diffusion extracellular to periplasm
   Tempol 1-O-Glucuronide And 4-O-Glucoside [extracellular space] <=> Tempol 1-O-Glucuronide And 4-O-Glucoside [periplasm]

1128. Glucuronate transport in via proton symport Tempol 1-O-Glucuronide And 4-O-Glucoside, periplasmatic
   proton [periplasm] + Tempol 1-O-Glucuronide And 4-O-Glucoside [periplasm] => proton [cytosol] + Tempol 1-O-Glucuronide And 4-O-Glucoside [cytosol]

1129. Tempol 4-O-Glucuronide diffusion extracellular to periplasm
   Tempol 4-O-Glucuronide [extracellular space] <=> Tempol 4-O-Glucuronide [periplasm]

1130. Glucuronate transport in via proton symport Tempol 4-O-Glucuronide, periplasmatic
   proton [periplasm] + Tempol 4-O-Glucuronide [periplasm] => proton [cytosol] + Tempol 4-O-Glucuronide [cytosol]

1131. beta-glucuronidase reaction product export Tempol 4-O-Glucoside, periplasmatic
   Tempol 4-O-Glucoside [cytosol] => Tempol 4-O-Glucoside [periplasm]

1132. Tempol 4-O-Glucoside diffusion extracellular to periplasm
   Tempol 4-O-Glucoside [extracellular space] <=> Tempol 4-O-Glucoside [periplasm]

1133. Trehalose diffusion extracellular to periplasm
   Trehalose [extracellular space] <=> Trehalose [periplasm]

1134. trehalose transport via PEP:Pyr PTS, periplasmatic, EC 2.7.1.69
   Phosphoenolpyruvate [cytosol] + Trehalose [periplasm] => Pyruvate [cytosol] + alpha,alpha-Trehalose 6-phosphate [cytosol]

1135. L-tryptophan diffusion extracellular to periplasm
   L-tryptophan [extracellular space] <=> L-tryptophan [periplasm]

1136. L-tryptophan reversible transport via proton symport, periplasmatic
   proton [periplasm] + L-tryptophan [periplasm] <=> proton [cytosol] + L-tryptophan [cytosol]

1137. thiomethyl-sulphoxide-acetaminophen-glucuronide diffusion extracellular to periplasm
   thiomethyl-sulphoxide-acetaminophen-glucuronide [extracellular space] <=> thiomethyl-sulphoxide-acetaminophen-glucuronide [periplasm]

1138. Glucuronate transport in via proton symport thiomethyl-sulphoxide-acetaminophen-glucuronide, periplasmatic
   proton [periplasm] + thiomethyl-sulphoxide-acetaminophen-glucuronide [periplasm] => proton [cytosol] + thiomethyl-sulphoxide-acetaminophen-glucuronide [cytosol]

1139. thiosulfate(2-) diffusion extracellular to periplasm
   thiosulfate(2-) [extracellular space] <=> thiosulfate(2-) [periplasm]

1140. thiosulfate transport via ABC system, periplasmatic, EC 3.6.3.25
   ATP [cytosol] + Water [cytosol] + thiosulfate(2-) [periplasm] => ADP [cytosol] + proton [cytosol] + hydrogenphosphate [cytosol] + thiosulfate(2-) [cytosol]

1141. tetradecanoate (n-C14:0) diffusion extracellular to periplasm
   tetradecanoate (n-C14:0) [extracellular space] <=> tetradecanoate (n-C14:0) [periplasm]

1142. Tetradecanoate transport via proton symport, periplasmatic
   proton [periplasm] + tetradecanoate (n-C14:0) [periplasm] => proton [cytosol] + tetradecanoate (n-C14:0) [cytosol]

1143. L-tyrosine diffusion extracellular to periplasm
   L-tyrosine [extracellular space] <=> L-tyrosine [periplasm]

1144. L-tyrosine reversible transport via proton symport, periplasmatic
   proton [periplasm] + L-tyrosine [periplasm] <=> proton [cytosol] + L-tyrosine [cytosol]

1145. uracil diffusion extracellular to periplasm
   uracil [extracellular space] <=> uracil [periplasm]

1146. uracil transport in via proton symport, periplasmatic
   proton [periplasm] + uracil [periplasm] => proton [cytosol] + uracil [cytosol]

1147. Uridine diffusion extracellular to periplasm
   Uridine [extracellular space] <=> Uridine [periplasm]

1148. Uridine Transport in via Proton Symport Reversible, periplasmatic
   proton [periplasm] + Uridine [periplasm] <=> proton [cytosol] + Uridine [cytosol]

1149. Uridine Transport in via Sodium Symport, periplasmatic
   Sodium [periplasm] + Uridine [periplasm] => Sodium [cytosol] + Uridine [cytosol]

1150. L-valine diffusion extracellular to periplasm
   L-valine [extracellular space] <=> L-valine [periplasm]

1151. L-valine transport via ABC system, periplasmatic
   ATP [cytosol] + Water [cytosol] + L-valine [periplasm] => ADP [cytosol] + proton [cytosol] + hydrogenphosphate [cytosol] + L-valine [cytosol]

1152. L-valine reversible transport via proton symport, periplasmatic
   proton [periplasm] + L-valine [periplasm] <=> proton [cytosol] + L-valine [cytosol]

1153. Xanthine diffusion extracellular to periplasm
   Xanthine [extracellular space] <=> Xanthine [periplasm]

1154. xanthine transport in via proton symport, periplasmatic
   proton [periplasm] + Xanthine [periplasm] => proton [cytosol] + Xanthine [cytosol]

1155. aldehydo-D-xylose diffusion extracellular to periplasm
   aldehydo-D-xylose [extracellular space] <=> aldehydo-D-xylose [periplasm]

1156. D-xylose transport via ABC system, periplasmatic
   ATP [cytosol] + Water [cytosol] + aldehydo-D-xylose [periplasm] => ADP [cytosol] + proton [cytosol] + hydrogenphosphate [cytosol] + aldehydo-D-xylose [cytosol]

1157. D-Xylose Reversible Transport, periplasmatic
   aldehydo-D-xylose [periplasm] <=> aldehydo-D-xylose [cytosol]

1158. Zinc diffusion extracellular to periplasm
   Zinc [extracellular space] <=> Zinc [periplasm]

1159. zinc transport via ABC system, periplasmatic, EC 3.6.3.5
   ATP [cytosol] + Water [cytosol] + Zinc [periplasm] => ADP [cytosol] + proton [cytosol] + hydrogenphosphate [cytosol] + Zinc [cytosol]